Gut microbiome atlas model msp_0498: Benzoate degradation
Organism: Ruminococcus sp. CAG:488 (metagenomic species pangenome msp_0498)
3 reactions.
The model file names no subsystems; reactions are grouped by the subsystem or pathway that their identifiers have in BiGG, VMH, KEGG or MetaCyc, so a group may be only a fragment of its pathway.

reaction | equation | compartment | EC | gene rule | PMID
rxn01452: (S)-3-Hydroxybutanoyl-CoA:NADP+ oxidoreductase | NADPH + H+ + Acetoacetyl-CoA → NADP + (S)-3-Hydroxybutyryl-CoA | cytosol | 1.1.1.157 | - | -
rxn01896: 2-hydroxymuconic semi-aldehyde | H2O + 2-Hydroxymuconic semialdehyde → Formate + H+ + Oxopent-4-enoate | cytosol | 3.7.1.9 | - | -
rxn02483: 4-Carboxymuconolactone carboxy-lyase | H+ + 4-Carboxymuconolactone ⇌ CO2 + 3-oxoadipate-enol-lactone | cytosol | 4.1.1.44 | - | -